One subsystem of model_pulcherrima_curado (saranicolesousa/S4WC), a genome-scale metabolic model of an organism or community that the file does not name: 4 reactions and 1 gene.
The model file names no subsystems; reactions are grouped by the subsystem or pathway that their identifiers have in BiGG, VMH, KEGG or MetaCyc, so a group may be only a fragment of its pathway.

1. carbonate hydro-lyase (carbon-dioxide-forming) (4.2.1.1)
   carbon dioxide + water <-> H+ + hydrogencarbonate  (cytosol)
   Genes: QBM88735.1

2. carbonate hydro-lyase (carbon-dioxide-forming) (4.2.1.1)
   carbon dioxide + water <-> H+ + hydrogencarbonate  (mitochondrion)
   Genes: QBM88735.1

3. carbonate hydro-lyase (carbon-dioxide-forming) (4.2.1.1)
   carbon dioxide + water <-> H+ + hydrogencarbonate  (nucleus)
   Genes: QBM88735.1

4. nitrite:acceptor oxidoreductase (1.7.99.-)_1_1_0_0_0_1_1_0_0_0_1_1_0_0_0_1_1_0_0_0_1_1_0_0_0
   nitrate + reduced thioredoxin -> nitrite + water + oxidized thioredoxin  (cytosol)

Subsystem: Nitrogen metabolism